Histidine metabolism in an organism or community that the file does not name
Subsystem of bin_16_metaspades (gzampieri/coco_paper), a genome-scale metabolic model of an organism or community that the file does not name. It holds 5 reactions and 4 genes.
The model file names no subsystems; reactions are grouped by the subsystem or pathway that their identifiers have in BiGG, VMH, KEGG or MetaCyc, so a group may be only a fragment of its pathway.

reaction | equation | compartment | EC | gene rule | PMID
Histidase r | L-Histidine → Ammonium + Urocanate | cytosol | 4.3.1.3 | bin_16_metaspades__4_62 | -
Urocanase | H2O + Urocanate → 4-Imidazolone-5-propanoate | cytosol | 4.2.1.49 | bin_16_metaspades__125_1 | -
Imidazolonepropionase | H2O + 4-Imidazolone-5-propanoate → H+ + N-Formimidoyl-L-glutamate | cytosol | 3.5.2.7 | bin_16_metaspades__50_5 | -
Formimidoylglutamase | H+ + H2O + N-Formimidoyl-L-glutamate → L-Glutamate + Formamide | cytosol | 3.5.3.8 | - | -
Phosphoribosylpyrophosphate synthetase | ATP + Alpha-D-Ribose 5-phosphate ⇌ AMP + H+ + 5-Phospho-alpha-D-ribose 1-diphosphate | cytosol | 2.7.6.1 | bin_16_metaspades__38_5 | -

Genes: bin_16_metaspades__4_62, bin_16_metaspades__50_5, bin_16_metaspades__38_5, bin_16_metaspades__125_1